One subsystem of metacyc_16_0_correct_with_REVERSE (sthiele/pyasp), a genome-scale metabolic model of an organism or community that the file does not name: 10 reactions.
The model file names no subsystems; reactions are grouped by the subsystem or pathway that their identifiers have in BiGG, VMH, KEGG or MetaCyc, so a group may be only a fragment of its pathway.

1. (R)-2,3-Dihydroxy-3-methylbutanoate:NADP+ oxidoreductase (isomerizing)
   2,3-dihydroxy-3-methylbutanoate: C5H9O4 + NADP+: C21H25N7O17P3 ⇌ (S)-2-acetolactate: C5H7O4 + NADPH: C21H26N7O17P3 + H+: H  (CCO-CYTOSOL)

2. ketol-acid reductoisomerase (2-Acetolactate)
   2,3-dihydroxy-3-methylvalerate: C6H11O4 + NADP+: C21H25N7O17P3 ⇌ H+: H + 2-aceto-2-hydroxy-butanoate: C6H9O4 + NADPH: C21H26N7O17P3  (CCO-CYTOSOL)

3. 2-Oxo-4-methyl-3-carboxypentanoate decarboxylation
   H+: H + (2S)-2-isopropyl-3-oxosuccinate: C7H8O5 → 4-methyl-2-oxopentanoate: C6H9O3 + CO2: CO2  (CCO-CYTOSOL)

4. (S)-2-acetolactate pyruvate-lyase (carboxylating)
   H+: H + 2 pyruvate: C3H3O3 ⇌ (S)-2-acetolactate: C5H7O4 + CO2: CO2  (CCO-CYTOSOL)

5. L-Leucine:2-oxoglutarate aminotransferase
   L-leucine: C6H13NO2 + 2-oxoglutarate: C5H4O5 ⇌ L-glutamate: C5H8NO4 + 4-methyl-2-oxopentanoate: C6H9O3  (CCO-CYTOSOL)

6. L-Isoleucine:2-oxoglutarate aminotransferase
   L-isoleucine: C6H13NO2 + 2-oxoglutarate: C5H4O5 ⇌ L-glutamate: C5H8NO4 + 2-keto-3-methyl-valerate: C6H9O3  (CCO-CYTOSOL)

7. 2-aceto-2-hydroxybutanoate synthase
   H+: H + pyruvate: C3H3O3 + 2-oxobutanoate: C4H5O3 → 2-aceto-2-hydroxy-butanoate: C6H9O4 + CO2: CO2  (CCO-CYTOSOL)

8. (R)-2,3-Dihydroxy-3-methylbutanoate hydro-lyase
   2,3-dihydroxy-3-methylbutanoate: C5H9O4 → 2-oxoisovalerate: C5H7O3 + H2O: H2O  (CCO-CYTOSOL)

9. 3-Isopropylmalate hydro-lyase
   2-isopropylmaleate: C7H8O4 + H2O: H2O → (2R,3S)-3-isopropylmalate: C7H10O5  (CCO-CYTOSOL)

10. (R)-2,3-Dihydroxy-3-methylpentanoate hydro-lyase
   2,3-dihydroxy-3-methylvalerate: C6H11O4 → 2-keto-3-methyl-valerate: C6H9O3 + H2O: H2O  (CCO-CYTOSOL)

Subsystem: superpathway of branched chain amino acid biosynthesis